Fatty acid biosynthesis in Psychrobacter sp.
Subsystem of Psychrobacter_sp__A19_bc63__testmultiplegenomes_RAST_fbamodel_SEED_model (TheMEMOLab/SalmonMicrobialGenomeAtlas_SMGA), a genome-scale metabolic model of Psychrobacter sp.. It holds 33 reactions and 19 genes.
The model file names no subsystems; reactions are grouped by the subsystem or pathway that their identifiers have in BiGG, VMH, KEGG or MetaCyc, so a group may be only a fragment of its pathway.

1. (3R)-3-Hydroxybutanoyl-[acyl-carrier-protein] hydro-lyase (rxn05334_c0), EC 2.3.1.85, 2.3.1.86, 4.2.1.58
   (R)-3-Hydroxyoctanoyl-[acyl-carrier protein] ⇌ H2O + (2E)-Octenoyl-[acp]  (cytosol_0)
   Genes: Psychrobacter_sp._A19_bc63__testmultiplegenomes.RAST.CDS.2339

2. Octanoyl acyl carrier protein malonyl CoA C acyltransferasedecarboxylating oxoacyl and enoyl reducing (rxn05325_c0), EC 1.3.1.9, 2.3.1.86
   NADH + H+ + (2E)-Octenoyl-[acp] → NAD + Octanoyl-ACP  (cytosol_0)
   Genes: Psychrobacter_sp._A19_bc63__testmultiplegenomes.RAST.CDS.1584

3. Octanoyl acyl carrier protein malonyl acyl carrier protein C acyltransferase decarboxylating (rxn05343_c0), EC 2.3.1.179, 2.3.1.180, 2.3.1.41
   Octanoyl-ACP + Malonyl-acyl-carrierprotein- → CO2 + 3-oxodecanoyl-acp + ACP  (cytosol_0)
   Genes: Psychrobacter_sp._A19_bc63__testmultiplegenomes.RAST.CDS.2976 or Psychrobacter_sp._A19_bc63__testmultiplegenomes.RAST.CDS.3080

4. (3R)-3-Hydroxydecanoyl-[acyl-carrier-protein]:NADP+ oxidoreductase (rxn05338_c0), EC 1.1.1.100, 2.3.1.85, 2.3.1.86
   NADP + (R)-3-Hydroxydecanoyl-[acyl-carrier protein] ⇌ NADPH + H+ + 3-oxodecanoyl-acp  (cytosol_0)
   Genes: Psychrobacter_sp._A19_bc63__testmultiplegenomes.RAST.CDS.606 or Psychrobacter_sp._A19_bc63__testmultiplegenomes.RAST.CDS.448

5. Acyl carrier protein acetyltransferase (rxn05458_c0)
   CoA + H+ + hexadecanoyl-acp ⇌ Palmitoyl-CoA + ACP  (cytosol_0)
   Genes: Psychrobacter_sp._A19_bc63__testmultiplegenomes.RAST.CDS.605

6. Malonyl CoA acyl carrier protein S malonyltransferase (rxn05465_c0), EC 2.3.1.39, 2.3.1.85, 2.3.1.86
   H+ + Malonyl-CoA + ACP ⇌ CoA + Malonyl-acyl-carrierprotein-  (cytosol_0)
   Genes: Psychrobacter_sp._A19_bc63__testmultiplegenomes.RAST.CDS.607 or Psychrobacter_sp._A19_bc63__testmultiplegenomes.RAST.CDS.605

7. butyryl acyl carrier protein malonyl acyl carrier protein C acyltransferase decarboxylating (rxn05346_c0), EC 2.3.1.179, 2.3.1.180, 2.3.1.41
   Butyryl-ACP + Malonyl-acyl-carrierprotein- → CO2 + 3-Oxohexanoyl-[acp] + ACP  (cytosol_0)
   Genes: Psychrobacter_sp._A19_bc63__testmultiplegenomes.RAST.CDS.2976 or Psychrobacter_sp._A19_bc63__testmultiplegenomes.RAST.CDS.3080

8. (3R)-3-Hydroxyhexanoyl-[acyl-carrier-protein]:NADP+ oxidoreductase (rxn05337_c0), EC 1.1.1.100, 2.3.1.85, 2.3.1.86
   NADP + D-3-Hydroxyhexanoyl-[acp] ⇌ NADPH + 3-Oxohexanoyl-[acp]  (cytosol_0)
   Genes: Psychrobacter_sp._A19_bc63__testmultiplegenomes.RAST.CDS.606 or Psychrobacter_sp._A19_bc63__testmultiplegenomes.RAST.CDS.448

9. acetyl-CoA:[acyl-carrier-protein] S-acetyltransferase (rxn05349_c0), EC 2.3.1.179, 2.3.1.180, 2.3.1.38
   Acetyl-CoA + ACP ⇌ CoA + Acetyl-ACP  (cytosol_0)
   Genes: Psychrobacter_sp._A19_bc63__testmultiplegenomes.RAST.CDS.607

10. Acyl acyl carrier protein malonyl acyl carrier protein C acyltransferase decarboxylating (rxn05347_c0), EC 2.3.1.179, 2.3.1.180, 2.3.1.41
   Malonyl-acyl-carrierprotein- + Acetyl-ACP → CO2 + Acetoacetyl-ACP + ACP  (cytosol_0)
   Genes: Psychrobacter_sp._A19_bc63__testmultiplegenomes.RAST.CDS.2976 or Psychrobacter_sp._A19_bc63__testmultiplegenomes.RAST.CDS.3080

11. (3R)-3-Hydroxybutanoyl-[acyl-carrier protein]:NADP+ oxidoreductase (rxn05339_c0), EC 1.1.1.100, 2.3.1.85, 2.3.1.86
   NADP + (R)-3-Hydroxybutanoyl-[acyl-carrier protein] ⇌ NADPH + Acetoacetyl-ACP  (cytosol_0)
   Genes: Psychrobacter_sp._A19_bc63__testmultiplegenomes.RAST.CDS.606 or Psychrobacter_sp._A19_bc63__testmultiplegenomes.RAST.CDS.448

12. hexanoyl acyl carrier protein malonyl acyl carrier protein C acyltransferase decarboxylating (rxn05350_c0), EC 2.3.1.179, 2.3.1.180, 2.3.1.41
   H+ + Hexanoyl-ACP + Malonyl-acyl-carrierprotein- → CO2 + 3-oxooctanoyl-acp + ACP  (cytosol_0)
   Genes: Psychrobacter_sp._A19_bc63__testmultiplegenomes.RAST.CDS.2976 or Psychrobacter_sp._A19_bc63__testmultiplegenomes.RAST.CDS.3080

13. (3R)-3-Hydroxyoctanoyl-[acyl-carrier-protein]:NADP+ oxidoreductase (rxn05341_c0), EC 1.1.1.100, 2.3.1.85, 2.3.1.86
   NADP + (R)-3-Hydroxyoctanoyl-[acyl-carrier protein] ⇌ NADPH + H+ + 3-oxooctanoyl-acp  (cytosol_0)
   Genes: Psychrobacter_sp._A19_bc63__testmultiplegenomes.RAST.CDS.606 or Psychrobacter_sp._A19_bc63__testmultiplegenomes.RAST.CDS.448

14. FabH (rxn08766_c0), EC 2.3.1.180
   Acetyl-CoA + Malonyl-acyl-carrierprotein- → CoA + CO2 + Acetoacetyl-ACP  (cytosol_0)
   Genes: Psychrobacter_sp._A19_bc63__testmultiplegenomes.RAST.CDS.1616

15. Decanoyl acyl carrier protein malonyl acyl carrier protein C acyltransferase decarboxylating (rxn05348_c0), EC 2.3.1.179, 2.3.1.180, 2.3.1.41
   Decanoyl-ACP + Malonyl-acyl-carrierprotein- → CO2 + 3-oxododecanoyl-acp + ACP  (cytosol_0)
   Genes: Psychrobacter_sp._A19_bc63__testmultiplegenomes.RAST.CDS.2976 or Psychrobacter_sp._A19_bc63__testmultiplegenomes.RAST.CDS.3080

16. (3R)-3-Hydroxydodecanoyl-[acyl-carrier-protein]:NADP+ oxidoreductase (rxn05340_c0), EC 1.1.1.100, 2.3.1.85, 2.3.1.86
   NADP + D-3-Hydroxydodecanoyl-[acp] ⇌ NADPH + 3-oxododecanoyl-acp  (cytosol_0)
   Genes: Psychrobacter_sp._A19_bc63__testmultiplegenomes.RAST.CDS.606 or Psychrobacter_sp._A19_bc63__testmultiplegenomes.RAST.CDS.448

17. dodecanoyl acyl carrier protein malonyl acyl carrier protein C acyltransferase decarboxylating (rxn05345_c0), EC 2.3.1.179, 2.3.1.180, 2.3.1.41
   Dodecanoyl-ACP + Malonyl-acyl-carrierprotein- → CO2 + 3-oxotetradecanoyl-acp + ACP  (cytosol_0)
   Genes: Psychrobacter_sp._A19_bc63__testmultiplegenomes.RAST.CDS.2976 or Psychrobacter_sp._A19_bc63__testmultiplegenomes.RAST.CDS.3080

18. 3R 3 Hydroxytetradecanoyl acyl carrier protein NADP plus oxidoreductase (rxn05342_c0), EC 1.1.1.100, 2.3.1.85, 2.3.1.86
   NADP + HMA ⇌ NADPH + 3-oxotetradecanoyl-acp  (cytosol_0)
   Genes: Psychrobacter_sp._A19_bc63__testmultiplegenomes.RAST.CDS.606 or Psychrobacter_sp._A19_bc63__testmultiplegenomes.RAST.CDS.448

19. Tetradecanoyl acyl carrier protein malonyl acyl carrier protein C acyltransferase decarboxylating (rxn05344_c0), EC 2.3.1.179, 2.3.1.180, 2.3.1.41
   Myristoyl-ACP + Malonyl-acyl-carrierprotein- → CO2 + 3-oxohexadecanoyl-acp + ACP  (cytosol_0)
   Genes: Psychrobacter_sp._A19_bc63__testmultiplegenomes.RAST.CDS.2976 or Psychrobacter_sp._A19_bc63__testmultiplegenomes.RAST.CDS.3080

20. (3R)-3-Hydroxypalmitoyl-[acyl-carrier-protein]:NADP+ oxidoreductase (rxn05336_c0), EC 1.1.1.100, 2.3.1.85, 2.3.1.86
   NADP + R-3-hydroxypalmitoyl-acyl-carrierprotein- ⇌ NADPH + 3-oxohexadecanoyl-acp  (cytosol_0)
   Genes: Psychrobacter_sp._A19_bc63__testmultiplegenomes.RAST.CDS.606 or Psychrobacter_sp._A19_bc63__testmultiplegenomes.RAST.CDS.448

21. (3R)-3-Hydroxybutanoyl-[acyl-carrier-protein] hydro-lyase (rxn05329_c0), EC 4.2.1.58
   (R)-3-Hydroxybutanoyl-[acyl-carrier protein] ⇌ H2O + But-2-enoyl-[acyl-carrier protein]  (cytosol_0)
   Genes: Psychrobacter_sp._A19_bc63__testmultiplegenomes.RAST.CDS.2339

22. Butyryl acyl carrier protein malonyl CoA C acyltransferasedecarboxylating oxoacyl and enoyl reducing (rxn05322_c0), EC 1.3.1.9, 2.3.1.86
   NADH + 2 H+ + But-2-enoyl-[acyl-carrier protein] → NAD + Butyryl-ACP  (cytosol_0)
   Genes: Psychrobacter_sp._A19_bc63__testmultiplegenomes.RAST.CDS.1584

23. (3R)-3-Hydroxybutanoyl-[acyl-carrier-protein] hydro-lyase (rxn05330_c0), EC 2.3.1.85, 2.3.1.86, 4.2.1.58
   D-3-Hydroxyhexanoyl-[acp] ⇌ H2O + (2E)-Hexenoyl-[acp]  (cytosol_0)
   Genes: Psychrobacter_sp._A19_bc63__testmultiplegenomes.RAST.CDS.2339

24. Hexanoyl acyl carrier protein malonyl CoA C acyltransferasedecarboxylating oxoacyl and enoyl reducing (rxn05326_c0), EC 1.3.1.9, 2.3.1.86
   NADH + H+ + (2E)-Hexenoyl-[acp] → NAD + Hexanoyl-ACP  (cytosol_0)
   Genes: Psychrobacter_sp._A19_bc63__testmultiplegenomes.RAST.CDS.1584

25. Palmitate:CoA ligase (AMP-forming) (rxn00947_c0), EC 6.2.1.3
   ATP + CoA + Palmitate → PPi + AMP + H+ + Palmitoyl-CoA  (cytosol_0)
   Genes: Psychrobacter_sp._A19_bc63__testmultiplegenomes.RAST.CDS.103 or Psychrobacter_sp._A19_bc63__testmultiplegenomes.RAST.CDS.1899 or Psychrobacter_sp._A19_bc63__testmultiplegenomes.RAST.CDS.1900 or Psychrobacter_sp._A19_bc63__testmultiplegenomes.RAST.CDS.814 or Psychrobacter_sp._A19_bc63__testmultiplegenomes.RAST.CDS.2929 or Psychrobacter_sp._A19_bc63__testmultiplegenomes.RAST.CDS.2930 or Psychrobacter_sp._A19_bc63__testmultiplegenomes.RAST.CDS.815 or Psychrobacter_sp._A19_bc63__testmultiplegenomes.RAST.CDS.1898

26. (3R)-3-Hydroxybutanoyl-[acyl-carrier-protein] hydro-lyase (rxn05331_c0), EC 2.3.1.85, 2.3.1.86, 4.2.1.58
   D-3-Hydroxydodecanoyl-[acp] ⇌ H2O + (2E)-Dodecenoyl-[acp]  (cytosol_0)
   Genes: Psychrobacter_sp._A19_bc63__testmultiplegenomes.RAST.CDS.2339

27. Dodecanoyl acyl carrier protein malonyl CoA C acyltransferasedecarboxylating oxoacyl and enoyl reducing (rxn05324_c0), EC 1.3.1.9, 2.3.1.86
   NADH + 2 H+ + (2E)-Dodecenoyl-[acp] → NAD + Dodecanoyl-ACP  (cytosol_0)
   Genes: Psychrobacter_sp._A19_bc63__testmultiplegenomes.RAST.CDS.1584

28. Acetyl-CoA:carbon-dioxide ligase (ADP-forming) (rxn00533_c0), EC 6.4.1.2
   ATP + Acetyl-CoA + H2CO3 → ADP + Phosphate + H+ + Malonyl-CoA  (cytosol_0)
   Genes: Psychrobacter_sp._A19_bc63__testmultiplegenomes.RAST.CDS.106 or Psychrobacter_sp._A19_bc63__testmultiplegenomes.RAST.CDS.549

29. Tetradecanoyl acyl carrier protein malonyl CoA C acyltransferasedecarboxylating oxoacyl and enoyl reducing (rxn05323_c0), EC 1.3.1.9, 2.3.1.86
   NADH + 2 H+ + (2E)-Tetradecenoyl-[acp] → NAD + Myristoyl-ACP  (cytosol_0)
   Genes: Psychrobacter_sp._A19_bc63__testmultiplegenomes.RAST.CDS.1584

30. (3R)-3-Hydroxypalmitoyl-[acyl-carrier-protein] hydro-lyase (rxn05332_c0), EC 2.3.1.85, 2.3.1.86, 4.2.1.61
   R-3-hydroxypalmitoyl-acyl-carrierprotein- ⇌ H2O + (2E)-Hexadecenoyl-[acp]  (cytosol_0)
   Genes: Psychrobacter_sp._A19_bc63__testmultiplegenomes.RAST.CDS.2339

31. Hexadecanoyl acyl carrier protein malonyl CoA C acyltransferasedecarboxylating oxoacyl and enoyl reducing (rxn05328_c0), EC 1.3.1.9, 2.3.1.86
   NADH + H+ + (2E)-Hexadecenoyl-[acp] → NAD + hexadecanoyl-acp  (cytosol_0)
   Genes: Psychrobacter_sp._A19_bc63__testmultiplegenomes.RAST.CDS.1584

32. (3R)-3-Hydroxybutanoyl-[acyl-carrier-protein] hydro-lyase (rxn05333_c0), EC 2.3.1.85, 2.3.1.86, 4.2.1.58
   (R)-3-Hydroxydecanoyl-[acyl-carrier protein] → H+ + (2E)-Decenoyl-[acp] + H2O  (cytosol_0)
   Genes: unknown gene

33. Decanoyl acyl carrier protein malonyl CoA C acyltransferasedecarboxylating oxoacyl and enoyl reducing (rxn05327_c0), EC 1.3.1.9, 2.3.1.86
   NADH + 2 H+ + (2E)-Decenoyl-[acp] → NAD + Decanoyl-ACP  (cytosol_0)
   Genes: Psychrobacter_sp._A19_bc63__testmultiplegenomes.RAST.CDS.1584